pyruvate fermentation to ethanol III in an organism or community that the file does not name
Subsystem of MGYG000311580.gff (ParkinsonLab/ChickenGIT_modeling), a genome-scale metabolic model of an organism or community that the file does not name. It holds 20 reactions and 5 genes.

reaction | equation | compartment | EC | gene rule | PMID
rxn00543_c0: Ethanol:NAD+ oxidoreductase | NAD + Ethanol <-> H+ + NADH + Acetaldehyde | cytosol | 1.1.1.1 | MGYG000311580_15_29654_27033 | -
rxn00171_c0: acetaldehyde:NAD+ oxidoreductase (CoA-acetylating) | NAD + CoA + Acetaldehyde <-> H+ + Acetyl-CoA + NADH | cytosol | 1.2.1.10 | MGYG000311580_15_29666_27093 | -
rxn05938_c0: pyruvate ferredoxin oxidoreductase | CO2 + H+ + Acetyl-CoA + 2 Reducedferredoxin <-> Pyruvate + CoA + 2 Oxidizedferredoxin | cytosol | 1.2.7.1 | - | -
rxn00763_c0: Glycerol:NAD+ oxidoreductase | NAD + Glycerol <-> H+ + NADH + D-Glyceraldehyde | cytosol | 1.1.1.1 | MGYG000311580_15_29654_27033 or MGYG000311580_16_42702_41866 | -
rxn00869_c0: butanal:NAD+ oxidoreductase (CoA-acylating) | NAD + CoA + Butanal <-> H+ + NADH + Butyryl-CoA | cytosol | 1.2.1.57 | MGYG000311580_15_29660_27102 | -
rxn01530_c0: Retinol:NAD+ oxidoreductase | NAD + Retinol <-> H+ + NADH + Retinal | cytosol | 1.1.1.1 | MGYG000311580_15_29654_27033 | -
rxn01710_c0: Propane-1,3-diol:NAD+ 1-oxidoreductase | H+ + NADH + Propanal <-> NAD + Optal | cytosol | 1.1.1.1 | MGYG000311580_15_29654_27033 or MGYG000311580_24_28456_27317 | -
rxn01902_c0: Phenylethylalcohol:NAD+ oxidoreductase | NAD + 2-phenylethanol <-> H+ + NADH + alpha-Tolualdehyde | cytosol | 1.1.1.1 | MGYG000311580_15_29654_27033 | -
rxn02996_c0: 4-Hydroxyphenylethanol:NAD+ oxidoreductase | NAD + Tyrosol <-> H+ + NADH + 4-Hydroxyphenylacetaldehyde | cytosol | 1.1.1.1 | MGYG000311580_15_29654_27033 | -
rxn03282_c0: rxn03282 | NAD + 5beta-Cholestane-3alpha,7alpha,26-triol <-> H+ + NADH + 3alpha,7alpha-Dihydroxy-5beta-cholestan-26-al | cytosol | 1.1.1.1 | MGYG000311580_15_29654_27033 | -
rxn03333_c0: 3,4-Dihydroxyphenylethyleneglycol:NAD+ oxidoreductase | NAD + 3,4-Dihydroxyphenylethyleneglycol <-> H+ + NADH + 3,4-Dihydroxymandelaldehyde | cytosol | 1.1.1.1 | MGYG000311580_15_29654_27033 | -
rxn03955_c0: 3-Methylbutanol:NAD(P) oxidoreductase | NAD + Isoamyl alcohol <-> H+ + NADH + 3-Methylbutanal | cytosol | 1.1.1.1 | MGYG000311580_15_29654_27033 | -
rxn04726_c0: 1-hydroxymethylnaphthalene:NAD+ oxidoreductase | NAD + 1-Naphthalenemethanol <-> H+ + NADH + 1-Naphthaldehyde | cytosol | 1.1.1.1 | MGYG000311580_15_29654_27033 | -
rxn04736_c0: (2-naphthyl)methanol:NAD+ oxidoreductase | NAD + (2-Naphthyl)methanol <-> H+ + NADH + 2-Naphthaldehyde | cytosol | 1.1.1.1 | MGYG000311580_15_29654_27033 | -
rxn04908_c0: Trichloroethanol:NAD+ oxidoreductase | H+ + NADH + Chloral hydrate -> H2O + NAD + Trichloroethanol | cytosol | 1.1.1.1 | MGYG000311580_15_29654_27033 | -
rxn11809_c0: alcophosphamide:NAD+ oxidoreductase | H+ + NADH + Aldophosphamide <-> NAD + Alcophosphamide | cytosol | 1.1.1.1 | MGYG000311580_15_29654_27033 | -
rxn11834_c0: 2-phenyl-1,3-propanediol monocarbamate:NAD+ oxidoreductase | NAD + 2-Phenyl-1,3-propanediol monocarbamate <-> H+ + NADH + 3-Carbamoyl-2-phenylpropionaldehyde | cytosol | 1.1.1.1 | MGYG000311580_15_29654_27033 | -
rxn11838_c0: 4-hydroxy-5-phenyltetrahydro-1,3-oxazin-2-one:NAD+ oxidoreductase | NAD + 4-Hydroxy-5-phenyltetrahydro-1,3-oxazin-2-one <-> H+ + NADH + 5-Phenyl-1,3-oxazinane-2,4-dione | cytosol | 1.1.1.1 | MGYG000311580_15_29654_27033 | -
rxn14054_c0: trans-3-Chloro-2-propene-1-ol:NAD+ oxidoreductase | NAD + trans-3-Chloro-2-propene-1-ol <-> H+ + NADH + 3-Chloroallyl aldehyde | cytosol | 1.1.1.1 | MGYG000311580_15_29654_27033 | -
rxn14089_c0: cis-3-Chloro-2-propene-1-ol:NAD+ oxidoreductase | NAD + cis-3-Chloro-2-propene-1-ol <-> H+ + NADH + cis-3-Chloroallyl aldehyde | cytosol | 1.1.1.1 | MGYG000311580_15_29654_27033 | -

Genes: MGYG000311580_15_29666_27093, MGYG000311580_15_29654_27033, MGYG000311580_16_42702_41866, MGYG000311580_15_29660_27102, MGYG000311580_24_28456_27317